Cardiolipin Biosynthesis CL(11:0/19:0/22:0/25:0) (SMP0611300)

Organism: Rattus norvegicus
Category: Metabolite Pathway / Metabolic
Propagated by homology from SMP0185410

Description
Cardiolipin (CL) is an important component of the inner mitochondrial membrane where it constitutes about 20% of the total lipid composition. It is essential for the optimal function of numerous enzymes that are involved in mitochondrial energy metabolism (Wikipedia). Cardiolipin biosynthesis occurs mainly in the mitochondria, but there also exists an alternative synthesis route for CDP-diacylglycerol that takes place in the endoplasmic reticulum. This second route may supplement this pathway. All membrane-localized enzymes are coloured dark green in the image. First, dihydroxyacetone phosphate (or glycerone phosphate) from glycolysis is used by the cytosolic enzyme glycerol-3-phosphate dehydrogenase [NAD(+)] to synthesize sn-glycerol 3-phosphate. Second, the mitochondrial outer membrane enzyme glycerol-3-phosphate acyltransferase esterifies an acyl-group to the sn-1 position of sn-glycerol 3-phosphate to form 1-acyl-sn-glycerol 3-phosphate (lysophosphatidic acid or LPA). Third, the enzyme 1-acyl-sn-glycerol-3-phosphate acyltransferase converts LPA into phosphatidic acid (PA or 1,2-diacyl-sn-glycerol 3-phosphate) by esterifying an acyl-group to the sn-2 position of the glycerol backbone. PA is then transferred to the inner mitochondrial membrane to continue cardiolipin synthesis. Fourth, magnesium-dependent phosphatidate cytidylyltransferase catalyzes the conversion of PA into CDP-diacylglycerol. Fifth, CDP-diacylglycerol--glycerol-3-phosphate 3-phosphatidyltransferase synthesizes phosphatidylglycerophosphate (PGP). Sixth, phosphatidylglycerophosphatase and protein-tyrosine phosphatase dephosphorylates PGP to form phosphatidylglycerol (PG). Last, cardiolipin synthase catalyzes the synthesis of cardiolipin by transferring a phosphatidyl group from a second CDP-diacylglycerol to PG. It requires a divalent metal cation cofactor.

References
PMID 15057822, PMID 22673903, PMID 15489334, PMID 15632090